Aggregatibacter aphrophilus NJ8700 (cgj-tang/MAMBO_MCMC_run): Peptidoglycan Metabolism
Organism: Aggregatibacter aphrophilus NJ8700
4 reactions and 3 genes.
The model file names no subsystems; reactions are grouped by the subsystem or pathway that their identifiers have in BiGG, VMH, KEGG or MetaCyc, so a group may be only a fragment of its pathway.

reaction | equation | compartment | EC | gene rule | PMID
GLNSP1: glutamine synthetase (uaaAgld) | ATP + Ammonium + Undecaprenyl-diphospho-N-acetylmuramoyl-(N-acetylglucosamine)-L-alanyl-D-glutamyl-L-lysyl-D-alanyl-D-alanine → ADP + proton + hydrogenphosphate + Undecaprenyl-diphospho-N-acetylmuramoyl-(N-acetylglucosamine)-L-alanyl-D-glutaminyl-L-lysyl-D-alanyl-D-alanine | cytosol | 6.3.1.2 | g.2675.peg.524 [g305] | -
PAPPT2: phospho-N-acetylmuramoyl-pentapeptide-transferase (gamma-glutamate) | UDP-N-acetylmuramoyl-L-alanyl-gamma-D-glutamyl-L-lysyl-D-alanyl-D-alanine + Undecaprenyl phosphate → Undecaprenyl-diphospho-N-acetylmuramoyl-L-alanyl-gamma-D-glutamyl-L-lysyl-D-alanyl-D-alanine + UMP | cytosol | 2.7.8.13 | g.2675.peg.1307 [g147] | -
UAGPT2: UDP-N-acetylglucosamine-N-acetylmuramyl-(pentapeptide)pyrophosphoryl-undecaprenol N-acetylglucosamine transferase | Undecaprenyl-diphospho-N-acetylmuramoyl-L-alanyl-gamma-D-glutamyl-L-lysyl-D-alanyl-D-alanine + UDP-N-acetyl-alpha-D-glucosamine(2-) → proton + Undecaprenyl-diphospho-N-acetylmuramoyl-(N-acetylglucosamine)-L-alanyl-gamma-D-glutamyl-L-lysyl-D-alanyl-D-alanine + UDP | cytosol | 2.4.1.227 | g.2675.peg.1295 [g594] | -
GLNSP2: glutamine synthetase (uaaGgla) | ATP + Ammonium + Undecaprenyl-diphospho-N-acetylmuramoyl-(N-acetylglucosamine)-L-alanyl-gamma-D-glutamyl-L-lysyl-D-alanyl-D-alanine → ADP + proton + hydrogenphosphate + Undecaprenyl-diphospho-N-acetylmuramoyl-(N-acetylglucosamine)-L-alanyl-D-isoglutaminyl-L-lysyl-D-alanyl-D-alanine | cytosol | 6.3.1.2 | g.2675.peg.524 [g305] | -

Genes: g.2675.peg.524, g.2675.peg.1307, g.2675.peg.1295